Tyrosine, Tryptophan, and Phenylalanine Metabolism in Klebsiella pneumoniae subsp. pneumoniae MGH 78578
Subsystem of KpSC_pan-metabolic_model_v1 (kelwyres/KpSC-pan-metabolic-model), a genome-scale metabolic model of Klebsiella pneumoniae subsp. pneumoniae MGH 78578. It holds 21 reactions and 24 genes.
The model file names no subsystems; reactions are grouped by the subsystem or pathway that their identifiers have in BiGG, VMH, KEGG or MetaCyc, so a group may be only a fragment of its pathway.

1. 3-deoxy-D-arabino-heptulosonate 7-phosphate synthetase (DDPA), EC 2.5.1.54
   D-Erythrose 4-phosphate + H2O + Phosphoenolpyruvate -> 2-Dehydro-3-deoxy-D-arabino-heptonate 7-phosphate + Phosphate  (cytosol)
   Genes: aroF [KPN_02923] or aroG [KPN_00758] or aroH [KPN_02162]

2. 3-dehydroquinate synthase (DHQS), EC 4.2.3.4
   2-Dehydro-3-deoxy-D-arabino-heptonate 7-phosphate -> 3-Dehydroquinate + Phosphate  (cytosol)
   Genes: aroB [KPN_03760]

3. 3-dehydroquinate dehydratase, irreversible (DHQTi), EC 4.2.1.10
   3-Dehydroquinate -> 3-Dehydroshikimate + H2O  (cytosol)
   Genes: aroD [KPN_00073]

4. Shikimate dehydrogenase (SHK3Dr), EC 1.1.1.25, 1.1.1.282
   3-Dehydroshikimate + H+ + Nicotinamide adenine dinucleotide phosphate - reduced <-> Nicotinamide adenine dinucleotide phosphate + Shikimate  (cytosol)
   Genes: aroE [KPN_03682] or aroE [KPN_00075]

5. Shikimate kinase (SHKK), EC 2.7.1.71
   ATP C10H12N5O13P3 + Shikimate -> ADP C10H12N5O10P2 + H+ + Shikimate 5-phosphate  (cytosol)
   Genes: aroK [KPN_03761] or aroL [KPN_00332]

6. 3-phosphoshikimate 1-carboxyvinyltransferase (PSCVT), EC 2.5.1.19
   Phosphoenolpyruvate + Shikimate 5-phosphate <-> 5-O-(1-Carboxyvinyl)-3-phosphoshikimate + Phosphate  (cytosol)
   Genes: aroA [KPN_00936]

7. Chorismate synthase (CHORS), EC 4.2.3.5
   5-O-(1-Carboxyvinyl)-3-phosphoshikimate -> Chorismate + Phosphate  (cytosol)
   Genes: aroC [KPN_02719]

8. Anthranilate synthase (ANS), EC 4.1.3.27
   Chorismate + L-Glutamine -> Anthranilate + L-Glutamate + H+ + Pyruvate  (cytosol)
   Genes: trpD [KPN_01256] and trpE [KPN_01257]

9. Acetyl-CoA:anthranilate acetyltransferase (ACANTHAT)
   Acetyl-CoA + Anthranilate -> N-Acetylanthranilate + Coenzyme A  (cytosol)
   Genes: nhoA [KPN_01884]

10. Anthranilate phosphoribosyltransferase (ANPRT), EC 2.4.2.18
   Anthranilate + 5-Phospho-alpha-D-ribose 1-diphosphate -> Diphosphate + N-(5-Phospho-D-ribosyl)anthranilate  (cytosol)
   Genes: trpD [KPN_01256]

11. Phosphoribosylanthranilate isomerase (irreversible) (PRAIi), EC 5.3.1.24
   N-(5-Phospho-D-ribosyl)anthranilate -> 1-(2-Carboxyphenylamino)-1-deoxy-D-ribulose 5-phosphate  (cytosol)
   Genes: trpC [KPN_01255]

12. Indole-3-glycerol-phosphate synthase (IGPS), EC 4.1.1.48
   1-(2-Carboxyphenylamino)-1-deoxy-D-ribulose 5-phosphate + H+ -> C'-(3-Indolyl)-glycerol 3-phosphate + CO2 + H2O  (cytosol)
   Genes: trpC [KPN_01255]

13. Tryptophan synthase (indoleglycerol phosphate) (TRPS1), EC 4.2.1.20
   C'-(3-Indolyl)-glycerol 3-phosphate + L-Serine -> Glyceraldehyde 3-phosphate + H2O + L-Tryptophan  (cytosol)
   Genes: trpB [KPN_01254] and trpA [KPN_01253]

14. Tryptophan synthase (indoleglycerol phosphate) (TRPS3), EC 4.1.2.8, 4.2.1.20
   C'-(3-Indolyl)-glycerol 3-phosphate -> Glyceraldehyde 3-phosphate + Indole  (cytosol)
   Genes: trpB [KPN_01254] and trpA [KPN_01253]

15. Tryptophan synthase (indole) (TRPS2), EC 4.2.1.122, 4.2.1.20
   Indole + L-Serine -> H2O + L-Tryptophan  (cytosol)
   Genes: trpB [KPN_01254] and trpA [KPN_01253]

16. Phenylalanine transaminase (PHETA1), EC 2.6.1.1, 2.6.1.5, 2.6.1.57
   2-Oxoglutarate + L-Phenylalanine <-> L-Glutamate + Phenylpyruvate  (cytosol)
   Genes: ybdL [KPN_00645] or aspC [KPN_00955] or KPN_01365 or tyrB [KPN_04441] or ilvE [KPN_04269]

17. Tyrosine transaminase (TYRTA), EC 2.6.1.1, 2.6.1.5, 2.6.1.57
   2-Oxoglutarate + L-Tyrosine <-> 3-(4-Hydroxyphenyl)pyruvate + L-Glutamate  (cytosol)
   Genes: KPN_01365 or tyrB [KPN_04441] or ybdL [KPN_00645] or aspC [KPN_00955]

18. Chorismate mutase (CHORM), EC 5.4.99.5
   Chorismate -> Prephenate  (cytosol)
   Genes: pheA [KPN_02920] or tyrA [KPN_02922]

19. Prephenate dehydrogenase (PPND), EC 1.3.1.12
   Nicotinamide adenine dinucleotide + Prephenate -> 3-(4-Hydroxyphenyl)pyruvate + CO2 + Nicotinamide adenine dinucleotide - reduced  (cytosol)
   Genes: tyrA [KPN_02922]

20. Prephenate dehydratase (PPNDH), EC 4.2.1.51, 4.2.1.91
   H+ + Prephenate -> CO2 + H2O + Phenylpyruvate  (cytosol)
   Genes: pheA [KPN_02920]

21. Phospho-L-tyrosine phosphatase (periplasmic) (TYRPpp)
   H2O + Phosphotyrosine -> Phosphate + L-Tyrosine  (periplasm)
   Genes: aphA [KPN_04442]

Genes: nhoA, trpD, trpE, pheA, tyrA, aroC, aroF, aroG, aroH, aroB, aroD, trpC, ybdL, aspC, KPN_01365, tyrB, ilvE, aroA, aroE, aroK, aroL, trpB, trpA, aphA